Tyrosine metabolism in an organism or community that the file does not name
Subsystem of Model Exported from COBRA Toolbox (ashi198/GSMM_internship), a genome-scale metabolic model of an organism or community that the file does not name. It holds 9 reactions and 13 genes.

reaction | equation | compartment | EC | gene rule | PMID
3, 4-Dihydroxyphenylethyleneglycol:NAD+ Oxidoreductase | 3,4-Dihydroxymandelaldehyde + proton + Nicotinamide adenine dinucleotide - reduced ⇌ 3,4-Dihydroxyphenylethyleneglycol + Nicotinamide adenine dinucleotide | cytoplasm | 1.1.1.1 | fig|6666666.1014822.peg.4052 or fig|6666666.1014822.peg.2553 or fig|6666666.1014822.peg.5011 | -
3-Hydroxy-L-Tyrosine Carboxy-Lyase | L-dopa + proton → Carbon dioxide + Dopamine | cytoplasm | 4.1.1.28 | fig|6666666.1014822.peg.86 | -
5 carboxymethyl 2 hydroxymuconate delta isomerase | 5-Carboxymethyl-2-hydroxymuconate ⇌ 5-Carboxy-2-oxohept-3-enedioate | cytoplasm | - | fig|6666666.1014822.peg.66 | -
prephenate dehydrogenase | Nicotinamide adenine dinucleotide + Prephenate → 3-(4-hydroxyphenyl)pyruvate + Carbon dioxide + Nicotinamide adenine dinucleotide - reduced | cytoplasm | 1.3.1.12 | fig|6666666.1014822.peg.1480 | -
4-Hydroxyphenylpyruvate:Oxygen Oxidoreductase | 3-(4-hydroxyphenyl)pyruvate + O2 → Carbon dioxide + homogentisate | cytoplasm | 1.13.11.27 | fig|6666666.1014822.peg.3864 or fig|6666666.1014822.peg.3864 | -
Homogentisate:Oxygen 1, 2-Oxidoreductase (Decyclizing) | homogentisate + O2 → 4-maleylacetoacetate + proton | cytoplasm | 1.13.11.5 | fig|6666666.1014822.peg.3863 | -
Tyrosine Transaminase | 2-Oxoglutarate + L-tyrosine ⇌ 3-(4-hydroxyphenyl)pyruvate + L-glutamate | cytoplasm | 2.6.1.1, 2.6.1.5, 2.6.1.57 | fig|6666666.1014822.peg.1864 or fig|6666666.1014822.peg.3825 or fig|6666666.1014822.peg.298 or ((fig|6666666.1014822.peg.4586 or fig|6666666.1014822.peg.2801) and unknown gene) | -
PrephenateNADP+ oxidoreductase(decarboxylating) | Nicotinamide adenine dinucleotide phosphate + Prephenate → 3-(4-hydroxyphenyl)pyruvate + Carbon dioxide + Nicotinamide adenine dinucleotide phosphate - reduced | cytoplasm | 1.3.1.13 | fig|6666666.1014822.peg.1480 | -
L-Tyrosine Carboxy-Lyase | proton + L-tyrosine → Carbon dioxide + Tyramine | cytoplasm | 4.1.1.25, 4.1.1.28 | fig|6666666.1014822.peg.86 | -